Organism: Homo sapiens
Category: Metabolic

Description
A triglyceride (TG, triacylglycerol, TAG, or triacylglyceride) is an ester derived from glycerol and three fatty acids. Triglycerides are the main constituents of body fat in humans and other animals, as well as vegetable fat. They are also present in the blood to enable the bidirectional transference of adipose fat and blood glucose from the liver, and are a major component of human skin oils. (Wikipedia) De novo biosynthesis of triglycerides is also known as the phosphatidic acid pathway, and it is mainly associated with the liver and adipose tissue. All membrane-localized enzymes are coloured dark green in the image. First, dihydroxyacetone phosphate (or glycerone phosphate) from glycolysis is used by the cytosolic enzyme glycerol-3-phosphate dehydrogenase [NAD(+)] to synthesize sn-glycerol 3-phosphate. Second, the mitochondrial outer membrane enzyme glycerol-3-phosphate acyltransferase esterifies an acyl-group to the sn-1 position of sn-glycerol 3-phosphate to form 1-acyl-sn-glycerol 3-phosphate (lysophosphatidic acid or LPA). The next three steps are localized to the endoplasmic reticulum membrane. The enzyme 1-acyl-sn-glycerol-3-phosphate acyltransferase converts LPA into phosphatidic acid (1,2-diacyl-sn-glycerol 3-phosphate) by esterifying an acyl-group to the sn-2 position of the glycerol backbone. Next, magnesium-dependent phosphatidate phosphatase catalyzes the conversion of phosphatidic acid into diacylglycerol. Last, the enzyme diacylglycerol O-acyltransferase synthesizes triacylglycerol from diacylglycerol and a fatty acyl-CoA.

Proteins
Glycerol-3-phosphate acyltransferase 1, mitochondrial (GPAM, Q9HCL2); Glycerol-3-phosphate dehydrogenase [NAD(+)], cytoplasmic (GPD1, P21695); 1-acyl-sn-glycerol-3-phosphate acyltransferase alpha (AGPAT1, Q99943); Diacylglycerol O-acyltransferase 1 (DGAT1, O75907); Phosphatidate phosphatase LPIN1 (LPIN1, Q14693)

Metabolites
Arachidonyl-CoA; Coenzyme A; DG(24:1(15Z)/20:4(5Z,8Z,11Z,14Z)/0:0); Dihydroxyacetone phosphate; Glycerol 3-phosphate; Hydrogen Ion; LPA(24:1(15Z)/0:0); NAD; NADH; Nervonoyl-CoA; PA(24:1(15Z)/20:4(5Z,8Z,11Z,14Z)); Phosphate; TG(24:1(15Z)/20:4(5Z,8Z,11Z,14Z)/20:4(5Z,8Z,11Z,14Z)); Water

Reactions
1. NADH + Dihydroxyacetone phosphate + Hydrogen Ion => NAD + Glycerol 3-phosphate; catalysed by Glycerol-3-phosphate dehydrogenase [NAD(+)], cytoplasmic (GPD1)
2. Nervonoyl-CoA + Glycerol 3-phosphate => Coenzyme A + LPA(24:1(15Z)/0:0); catalysed by Glycerol-3-phosphate acyltransferase 1, mitochondrial (GPAM)
3. Arachidonyl-CoA + LPA(24:1(15Z)/0:0) => Coenzyme A + PA(24:1(15Z)/20:4(5Z,8Z,11Z,14Z)); catalysed by 1-acyl-sn-glycerol-3-phosphate acyltransferase alpha (AGPAT1)
4. Water + PA(24:1(15Z)/20:4(5Z,8Z,11Z,14Z)) => Phosphate + DG(24:1(15Z)/20:4(5Z,8Z,11Z,14Z)/0:0); catalysed by Phosphatidate phosphatase LPIN1 (LPIN1)
5. Arachidonyl-CoA + DG(24:1(15Z)/20:4(5Z,8Z,11Z,14Z)/0:0) => Coenzyme A + TG(24:1(15Z)/20:4(5Z,8Z,11Z,14Z)/20:4(5Z,8Z,11Z,14Z)); catalysed by Diacylglycerol O-acyltransferase 1 (DGAT1)

Linked pathways
Glycolysis via Dihydroxyacetone phosphate

References
PMID 18238778, PMID 21873652, PMID 16214399, PMID 8944226, PMID 24549054, PMID 7772607, PMID 14702039, PMID 17974005

Pathway: De Novo Triacylglycerol Biosynthesis TG(24:1(15Z)/20:4(5Z,8Z,11Z,14Z)/20:4(5Z,8Z,11Z,14Z)) (SMP0024001, PW024876)